Vitamin B2 metabolism in Mycoplasma hyopneumoniae 232
Subsystem of AGORA2 Mycoplasma hyopneumoniae 232, a genome-scale metabolic model of Mycoplasma hyopneumoniae 232, version 2.01. It holds 4 reactions and 2 genes.
Reactions are grouped by the subsystem they have in other AGORA2 strains.

- 4 Fe2+ + 4 H+ + O2 → 4 Fe3+ + 2 H2O in the cytoplasm. Ferroxidase (EC 1.16.3.1), no gene assigned.
- H2O + NMN → phosphate + N-Ribosylnicotinamide in the cytoplasm. 5-Nucleotidase (dTMP) (EC 3.1.3.35, 3.1.3.5, 3.1.3.89), encoded by MHP_RS03290.
- ATP + Riboflavin → ADP + FMN + H+ in the cytoplasm. Riboflavin Kinase (EC 2.7.1.26), encoded by 295358.5.104_17_19.peg.
- ATP + FMN + H+ → FAD + Diphosphate in the cytoplasm. FMN Adenylyltransferase (EC 2.7.7.2), encoded by 295358.5.104_17_19.peg.